One subsystem of AGORA 1.03 Citrobacter freundii ATCC 8090 = MTCC 1658, a genome-scale metabolic model of Citrobacter freundii ATCC 8090 = MTCC 1658: 8 reactions and 9 genes.

reaction | equation | compartment | EC | gene rule | PMID
Acetyl-CoA:acetoacetyl-CoA transferase, reversible | Acetoacetyl-CoA + acetate <-> acetoacetate + Acetyl-CoA | cytosol | - | g.23271.CDS.181 | -
(R)-3-Hydroxybutanoate:NAD+ oxidoreductase | (R)-3-hydroxybutyrate + NAD+ <-> acetoacetate + H+ + NADH | cytosol | 1.1.1.30 | g.23271.CDS.702 | -
Acetyl-CoA:butyrate-CoA transferase, reversible | acetate + Butanoyl-CoA <-> Acetyl-CoA + butyrate | cytosol | - | g.23271.CDS.181 | -
acyl-CoA dehydrogenase (butanoyl-CoA) | crotonoyl-CoA(4-) + H+ + NADH <-> Butanoyl-CoA + NAD+ | cytosol | 1.3.1.44, 1.3.1.9, 1.3.99.2 | g.23271.CDS.2930 | -
malate decarboxylating oxidoreductase (decarboxylating) | D-Malate + NAD+ -> CO2 + NADH + pyruvate | cytosol | 1.1.1.83 | (g.23271.CDS.4387) and (g.23271.CDS.4387) | -
acetoacetyl-CoA reductase reversible | Acetoacetyl-CoA + H+ + NADPH -> (S)-3-hydroxybutanoyl-CoA(4-) + NADP+ | cytosol | - | ((g.23271.CDS.4242)) or ((g.23271.CDS.4242)) | -
(S)-3-Hydroxybutanoyl-coa[c] 3-epimerase | (S)-3-hydroxybutanoyl-CoA(4-) <-> (R)-3-hydroxybutanoyl-CoA(4-) | cytosol | - | ((g.23271.CDS.556 or g.23271.CDS.2366 or g.23271.CDS.4000)) or ((g.23271.CDS.2366 or g.23271.CDS.556 or g.23271.CDS.4000)) | -
succinate-semialdehyde dehydrogenase (NAD), reversible | H2O + NAD+ + Succinic semialdehyde <-> 2 H+ + NADH + Succinate | cytosol | - | g.23271.CDS.192 | -

Subsystem: Butanoate metabolism